182082.4 (emmamglass/Bacterial_Pathogens_GENRE_Database): Terpenoid backbone biosynthesis
Organism: Chlamydia pneumoniae TW-183
10 reactions and 9 genes.
The model file names no subsystems; reactions are grouped by the subsystem or pathway that their identifiers have in BiGG, VMH, KEGG or MetaCyc, so a group may be only a fragment of its pathway.
Identifiers like cpt:CpB0352 are KEGG genes, often of other species, which seem to stand in for this genome's matching genes.

1. 1-Deoxy-D-xylulose-5-phosphate isomeroreductase, EC 1.1.1.267
   2-C-methyl-D-erythritol4-phosphate + NADP <=> 1-deoxy-D-xylulose5-phosphate + NADPH + H+  (cytosol)
   Genes: cpt:CpB0352

2. (E)-4-hydroxy-3-methylbut-2-en-1-yl-diphosphate:oxidized ferredoxin, EC 1.17.7.1
   2-C-methyl-D-erythritol2-4-cyclodiphosphate + 2 Reducedferredoxin + 2 H+ <=> 1-Hydroxy-2-methyl-2-butenyl 4-diphosphate + 2 Oxidizedferredoxin + H2O  (cytosol)
   Genes: cpn:CPn0373 or azz:DEW08_08080

3. (E)-4-hydroxy-3-methylbut-2-en-1-yl diphosphate reductase, EC 1.17.1.2
   NADH + H+ + 1-Hydroxy-2-methyl-2-butenyl 4-diphosphate => H2O + NAD + DMAPP  (cytosol)
   Genes: sth:STH1670 or cpn:CPn1017

4. (2E,6E)-farnesyl diphosphate synthetase, EC 2.5.1.1
   DMAPP + Isopentenyldiphosphate => PPi + H+ + Geranyldiphosphate  (cytosol)
   Genes: cpn:CPn0748

5. (2E,6E)-farnesyl diphosphate synthase, EC 2.5.1.10
   Isopentenyldiphosphate + Geranyldiphosphate => Farnesyldiphosphate + PPi + H+  (cytosol)
   Genes: cpn:CPn0748

6. Trans,Trans-Farnesyl-Diphosphate:Isopentenyl-Diphosphate Farnesyltranstransferase, EC 2.5.1.29
   Isopentenyldiphosphate + Farnesyldiphosphate => Geranylgeranyl diphosphate + PPi + H+  (cytosol)
   Genes: cpn:CPn0748

7. (E)-4-hydroxy-3-methylbut-2-en-1-yl diphosphate reductase, EC 1.17.1.2
   NADPH + H+ + 1-Hydroxy-2-methyl-2-butenyl 4-diphosphate => H2O + NADP + Isopentenyldiphosphate  (cytosol)
   Genes: sth:STH1670 or cpn:CPn1017

8. Di-Trans,Poly-Cis-Decaprenyl-Diphosphate:Isopentenyl-Diphosphate, EC 2.5.1.31
   trans,trans,cis-Geranylgeranyl diphosphate + 7 Isopentenyldiphosphate => 7 PPi + 7 H+ + Bactoprenyl diphosphate  (cytosol)
   Genes: cpa:CP_0183

9. Cdp-Me Kinase, EC 2.7.1.148
   4--cytidine5-diphospho-2-C-methyl-D-erythritol + ATP <=> 2-phospho-4--cytidine5-diphospho-2-C-methyl-D-erythritol + ADP + H+  (cytosol)
   Genes: cpt:CpB0992

10. 2-C-methyl-D-erythritol 2,4-cyclodiphosphate synthase, EC 4.6.1.12
   CMP + 2-C-methyl-D-erythritol2-4-cyclodiphosphate => 2-phospho-4--cytidine5-diphospho-2-C-methyl-D-erythritol  (cytosol)
   Genes: cpt:CpB0568